# 2-Oxocarboxylic acid metabolism - Corynebacterium camporealensis
KEGG pathway ccj01210
Organism: Corynebacterium camporealensis (Prokaryotes > Bacteria > Actinomycetota > Corynebacterium)
Projected from a reference pathway through KEGG orthologs, so not all of it need apply to this organism.
Class: Pathway map

Valine/isoleucine biosynthesis, pyruvate => valine / 2-oxobutanoate => isoleucine (module M00019, complete in this genome)
Step 1: Pyruvate => (S)-2-Acetolactate. (S)-2-Acetolactate + CO2 <=> 2 Pyruvate (R00226, EC 2.2.1.6). Catalysed by acetolactate synthase I/II/III large subunit: ilvB (UL81_05240); acetolactate synthase I/III small subunit: ilvH (UL81_05245).
Step 2: (S)-2-Acetolactate <=> 3-Hydroxy-3-methyl-2-oxobutanoic acid (R05071, EC 1.1.1.86). Catalysed by ketol-acid reductoisomerase: ilvC (UL81_05250).
Step 3: 3-Hydroxy-3-methyl-2-oxobutanoic acid => (R)-2,3-Dihydroxy-3-methylbutanoate. (R)-2,3-Dihydroxy-3-methylbutanoate + NADP+ <=> 3-Hydroxy-3-methyl-2-oxobutanoic acid + NADPH + H+ (R04440, EC 1.1.1.86). Catalysed by ketol-acid reductoisomerase: ilvC.
  Alternative to steps 2-3: (S)-2-Acetolactate => (R)-2,3-Dihydroxy-3-methylbutanoate. (R)-2,3-Dihydroxy-3-methylbutanoate + NADP+ <=> (S)-2-Acetolactate + NADPH + H+ (R04439, EC 1.1.1.86). Catalysed by ketol-acid reductoisomerase: ilvC.
Step 4: (R)-2,3-Dihydroxy-3-methylbutanoate => 3-Methyl-2-oxobutanoic acid. (R)-2,3-Dihydroxy-3-methylbutanoate <=> 3-Methyl-2-oxobutanoic acid + H2O (R04441, EC 4.2.1.9). Catalysed by dihydroxy-acid dehydratase: ilvD (UL81_05230).
Step 5: 3-Methyl-2-oxobutanoic acid <=> L-Valine. L-Valine + 2-Oxoglutarate <=> 3-Methyl-2-oxobutanoic acid + L-Glutamate (R01214, EC 2.6.1.42). Catalysed by branched-chain amino acid aminotransferase: ilvE (UL81_07995).
Step 6: New starting compound: 2-Oxobutanoate => (S)-2-Aceto-2-hydroxybutanoate. Pyruvate + 2-Oxobutanoate <=> (S)-2-Aceto-2-hydroxybutanoate + CO2 (R08648, EC 2.2.1.6). Catalysed by acetolactate synthase I/II/III large subunit: ilvB; acetolactate synthase I/III small subunit: ilvH.
Step 7: (S)-2-Aceto-2-hydroxybutanoate <=> (R)-3-Hydroxy-3-methyl-2-oxopentanoate (R05069, EC 1.1.1.86). Catalysed by ketol-acid reductoisomerase: ilvC.
Step 8: (R)-3-Hydroxy-3-methyl-2-oxopentanoate => (R)-2,3-Dihydroxy-3-methylpentanoate. (R)-2,3-Dihydroxy-3-methylpentanoate + NADP+ <=> (R)-3-Hydroxy-3-methyl-2-oxopentanoate + NADPH + H+ (R05068, EC 1.1.1.86). Catalysed by ketol-acid reductoisomerase: ilvC.
Step 9: (R)-2,3-Dihydroxy-3-methylpentanoate => (S)-3-Methyl-2-oxopentanoic acid. (R)-2,3-Dihydroxy-3-methylpentanoate <=> (S)-3-Methyl-2-oxopentanoic acid + H2O (R05070, EC 4.2.1.9). Catalysed by dihydroxy-acid dehydratase: ilvD.
Step 10: (S)-3-Methyl-2-oxopentanoic acid <=> L-Isoleucine. L-Isoleucine + 2-Oxoglutarate <=> (S)-3-Methyl-2-oxopentanoic acid + L-Glutamate (R02199, EC 2.6.1.42). Catalysed by branched-chain amino acid aminotransferase: ilvE.

Citrate cycle, first carbon oxidation, oxaloacetate => 2-oxoglutarate (module M00010, complete in this genome)
Step 1: Oxaloacetate + Acetyl-CoA => Citrate. Citrate + CoA <=> Acetyl-CoA + H2O + Oxaloacetate (R00351, EC 2.3.3.1, 2.3.3.5). Catalysed by citrate synthase: gltA (UL81_03555); 2-methylcitrate synthase: prpC2 (UL81_02455).
Step 2: Citrate => Isocitrate. Citrate <=> cis-Aconitate + H2O (R01325, EC 4.2.1.3). Catalysed by aconitate hydratase A / 2-methylisocitrate dehydratase: acn (UL81_06145). Then: Isocitrate <=> cis-Aconitate + H2O (R01900, EC 4.2.1.3). Catalysed by aconitate hydratase A / 2-methylisocitrate dehydratase: acn. Alternatively: Citrate <=> Isocitrate (R01324, EC 4.2.1.3). Catalysed by aconitate hydratase A / 2-methylisocitrate dehydratase: acn.
Step 3: Isocitrate => 2-Oxoglutarate. Isocitrate + NADP+ <=> Oxalosuccinate + NADPH + H+ (R01899, EC 1.1.1.42). Catalysed by isocitrate dehydrogenase: icd (UL81_02310). Then: Oxalosuccinate <=> 2-Oxoglutarate + CO2 (R00268, EC 1.1.1.42). Catalysed by isocitrate dehydrogenase: icd. Alternatively: Isocitrate + NADP+ <=> 2-Oxoglutarate + CO2 + NADPH + H+ (R00267, EC 1.1.1.42). Catalysed by isocitrate dehydrogenase: icd.

Ornithine biosynthesis, glutamate => ornithine (module M00028, complete in this genome)
Step 1: L-Glutamate => N-Acetyl-L-glutamate. Acetyl-CoA + L-Glutamate <=> CoA + N-Acetyl-L-glutamate (R00259, EC 2.3.1.1). Catalysed by glutamate N-acetyltransferase / amino-acid N-acetyltransferase: argJ (UL81_05600); N-acetylglutamate synthase: UL81_10240.
Step 2: N-Acetyl-L-glutamate => N-Acetyl-L-glutamate 5-phosphate. ATP + N-Acetyl-L-glutamate <=> ADP + N-Acetyl-L-glutamate 5-phosphate (R02649, EC 2.7.2.8). Catalysed by acetylglutamate kinase: argB (UL81_05605).
Step 3: N-Acetyl-L-glutamate 5-phosphate => N-Acetyl-L-glutamate 5-semialdehyde. N-Acetyl-L-glutamate 5-semialdehyde + Orthophosphate + NADP+ <=> N-Acetyl-L-glutamate 5-phosphate + NADPH + H+ (R03443, EC 1.2.1.38). Catalysed by N-acetyl-gamma-glutamyl-phosphate reductase: argC (UL81_05595).
Step 4: N-Acetyl-L-glutamate 5-semialdehyde => N-Acetylornithine. N-Acetylornithine + 2-Oxoglutarate <=> N-Acetyl-L-glutamate 5-semialdehyde + L-Glutamate (R02283, EC 2.6.1.11). Catalysed by acetylornithine/N-succinyldiaminopimelate aminotransferase: argD (UL81_05610).
Step 5: N-Acetylornithine => L-Ornithine. N-Acetylornithine + L-Glutamate <=> L-Ornithine + N-Acetyl-L-glutamate (R02282, EC 2.3.1.35). Catalysed by glutamate N-acetyltransferase / amino-acid N-acetyltransferase: argJ.

Leucine biosynthesis, 2-oxoisovalerate => 2-oxoisocaproate (module M00432, complete in this genome)
Step 1: 3-Methyl-2-oxobutanoic acid + Acetyl-CoA => alpha-Isopropylmalate. alpha-Isopropylmalate + CoA <=> Acetyl-CoA + 3-Methyl-2-oxobutanoic acid + H2O (R01213, EC 2.3.3.13). Catalysed by 2-isopropylmalate synthase: leuA (UL81_00840).
Step 2: alpha-Isopropylmalate => (2R,3S)-3-Isopropylmalate. alpha-Isopropylmalate <=> 2-Isopropylmaleate + H2O (R03968, EC 4.2.1.33). Catalysed by 3-isopropylmalate/(R)-2-methylmalate dehydratase large subunit: leuC (UL81_05385); 3-isopropylmalate/(R)-2-methylmalate dehydratase small subunit: leuD (UL81_05390). Then: (2R,3S)-3-Isopropylmalate <=> 2-Isopropylmaleate + H2O (R04001, EC 4.2.1.33). Catalysed by 3-isopropylmalate/(R)-2-methylmalate dehydratase large subunit: leuC; 3-isopropylmalate/(R)-2-methylmalate dehydratase small subunit: leuD.
Step 3: (2R,3S)-3-Isopropylmalate => 4-Methyl-2-oxopentanoate. (2R,3S)-3-Isopropylmalate + NAD+ <=> (2S)-2-Isopropyl-3-oxosuccinate + NADH + H+ (R04426, EC 1.1.1.85). Catalysed by 3-isopropylmalate dehydrogenase: leuB (UL81_05305). Then: 4-Methyl-2-oxopentanoate + CO2 <=> (2S)-2-Isopropyl-3-oxosuccinate (R01652). Non-enzymatic.

Isoleucine biosynthesis, pyruvate => 2-oxobutanoate (module M00535, partly present)
Step 1: Pyruvate => (R)-2-Methylmalate. Reaction R07399. No gene is listed for this step.
Step 2: (R)-2-Methylmalate => 2-Methylmaleate. (R)-2-Methylmalate <=> 2-Methylmaleate + H2O (R03896, EC 4.2.1.35). Catalysed by 3-isopropylmalate/(R)-2-methylmalate dehydratase large subunit: leuC; 3-isopropylmalate/(R)-2-methylmalate dehydratase small subunit: leuD.
Step 3: 2-Methylmaleate => D-erythro-3-Methylmalate. 2-Methylmaleate + H2O <=> D-erythro-3-Methylmalate (R03898, EC 4.2.1.35). Catalysed by 3-isopropylmalate/(R)-2-methylmalate dehydratase large subunit: leuC; 3-isopropylmalate/(R)-2-methylmalate dehydratase small subunit: leuD.
Step 4: D-erythro-3-Methylmalate => 2-Oxobutanoate. 2-Oxobutanoate + CO2 + NADH + H+ <=> D-erythro-3-Methylmalate + NAD+ (R00994, EC 1.1.1.85). Catalysed by 3-isopropylmalate dehydrogenase: leuB.

Further reactions
  L-Aspartate => 4-Phospho-L-aspartate. ATP + L-Aspartate <=> ADP + 4-Phospho-L-aspartate (R00480, EC 2.7.2.4). Catalysed by aspartate kinase: lysC (UL81_00855).
  4-Phospho-L-aspartate => L-Aspartate 4-semialdehyde. L-Aspartate 4-semialdehyde + Orthophosphate + NADP+ <=> 4-Phospho-L-aspartate + NADPH + H+ (R02291, EC 1.2.1.11). Catalysed by aspartate-semialdehyde dehydrogenase: asd (UL81_00860).
  2-Oxoglutarate <=> L-Glutamate. L-Alanine + 2-Oxoglutarate <=> Pyruvate + L-Glutamate (R00258, EC 2.6.1.2). Catalysed by alanine-synthesizing transaminase: UL81_10540, UL81_11015.
  2-Oxoglutarate => Succinyl-CoA. 2-Oxoglutarate + CoA + NAD+ <=> Succinyl-CoA + CO2 + NADH + H+ (R08549, EC 1.2.1.105). Catalysed by dihydrolipoyl dehydrogenase: lpd (UL81_01150); multifunctional 2-oxoglutarate metabolism enzyme: odhA (UL81_04620).
  2-Oxoadipate => Glutaryl-CoA. 2-Oxoadipate + CoA + NAD+ <=> Glutaryl-CoA + CO2 + NADH + H+ (R01933, EC 1.2.1.-). Catalysed by dihydrolipoyl dehydrogenase: lpd.
  Pyruvate => Acetyl-CoA. Pyruvate + CoA + NAD+ <=> Acetyl-CoA + CO2 + NADH + H+ (R00209, EC 1.2.1.104). Catalysed by pyruvate dehydrogenase E1 component: aceE (UL81_08295); dihydrolipoyl dehydrogenase: lpd; pyruvate dehydrogenase E2 component (dihydrolipoyllysine-residue acetyltransferase): sucB (UL81_08010).
  3-Methyl-2-oxobutanoic acid => 2-Methylpropanoyl-CoA. 3-Methyl-2-oxobutanoic acid + CoA + NAD+ <=> 2-Methylpropanoyl-CoA + CO2 + NADH + H+ (R01210, EC 1.2.1.25). Catalysed by dihydrolipoyl dehydrogenase: lpd.
  2-Oxobutanoate <=> (S)-2-Aminobutanoate. (S)-2-Aminobutanoate + 2-Oxoglutarate <=> 2-Oxobutanoate + L-Glutamate (R10991, EC 2.6.1.42). Catalysed by branched-chain amino acid aminotransferase: ilvE.
  (S)-3-Methyl-2-oxopentanoic acid => (S)-2-Methylbutanoyl-CoA. (S)-3-Methyl-2-oxopentanoic acid + CoA + NAD+ <=> (S)-2-Methylbutanoyl-CoA + CO2 + NADH + H+ (R03171, EC 1.2.1.25). Catalysed by dihydrolipoyl dehydrogenase: lpd.
  alpha-Isopropylmalate => (2R,3S)-3-Isopropylmalate. (2R,3S)-3-Isopropylmalate <=> alpha-Isopropylmalate (R10170, EC 4.2.1.33). Catalysed by 3-isopropylmalate/(R)-2-methylmalate dehydratase large subunit: leuC; 3-isopropylmalate/(R)-2-methylmalate dehydratase small subunit: leuD.
  (2R,3S)-3-Isopropylmalate => 4-Methyl-2-oxopentanoate. (2R,3S)-3-Isopropylmalate + NAD+ <=> 4-Methyl-2-oxopentanoate + CO2 + NADH + H+ (R10052, EC 1.1.1.85). Catalysed by 3-isopropylmalate dehydrogenase: leuB.
  4-Methyl-2-oxopentanoate <=> L-Leucine. L-Leucine + 2-Oxoglutarate <=> 4-Methyl-2-oxopentanoate + L-Glutamate (R01090, EC 2.6.1.42). Catalysed by branched-chain amino acid aminotransferase: ilvE.
  4-Methyl-2-oxopentanoate => 3-Methylbutanoyl-CoA. 4-Methyl-2-oxopentanoate + CoA + NAD+ <=> 3-Methylbutanoyl-CoA + CO2 + NADH + H+ (R01651, EC 1.2.1.25). Catalysed by dihydrolipoyl dehydrogenase: lpd.
  2-(2'-Methylthio)ethylmalic acid <=> 3-(2'-Methylthio)ethylmalic acid (R08620, EC 4.2.1.170). Catalysed by 3-isopropylmalate/(R)-2-methylmalate dehydratase large subunit: leuC.
  Links 2-Oxo-5-methylthiopentanoic acid and Homomethionine. 2-Oxo-5-methylthiopentanoic acid + L-Amino acid <=> Homomethionine + 2-Oxo acid (R08622, EC 2.6.1.-). Catalysed by branched-chain amino acid aminotransferase: ilvE.
  2-(3'-Methylthio)propylmalic acid <=> 3-(3'-Methylthio)propylmalic acid (R08624, EC 4.2.1.170). Catalysed by 3-isopropylmalate/(R)-2-methylmalate dehydratase large subunit: leuC.
  Links 2-Oxo-6-methylthiohexanoic acid and Dihomomethionine. 2-Oxo-6-methylthiohexanoic acid + L-Amino acid <=> Dihomomethionine + 2-Oxo acid (R08626, EC 2.6.1.-). Catalysed by branched-chain amino acid aminotransferase: ilvE.
  2-(4'-Methylthio)butylmalic acid <=> 3-(4'-Methylthio)butylmalic acid (R08628, EC 4.2.1.170). Catalysed by 3-isopropylmalate/(R)-2-methylmalate dehydratase large subunit: leuC.
  2-(5'-Methylthio)pentylmalic acid <=> 3-(5'-Methylthio)pentylmalic acid (R08634, EC 4.2.1.170). Catalysed by 3-isopropylmalate/(R)-2-methylmalate dehydratase large subunit: leuC.
  2-(6'-Methylthio)hexylmalic acid <=> 3-(6'-Methylthio)hexylmalic acid (R08641, EC 4.2.1.170). Catalysed by 3-isopropylmalate/(R)-2-methylmalate dehydratase large subunit: leuC.
  2-(7'-Methylthio)heptylmalic acid <=> 3-(7'-Methylthio)heptylmalic acid (R08645, EC 4.2.1.170). Catalysed by 3-isopropylmalate/(R)-2-methylmalate dehydratase large subunit: leuC.

Modules complete in this genome
  Valine/isoleucine biosynthesis, pyruvate => valine / 2-oxobutanoate => isoleucine (M00019)
  Ornithine biosynthesis, glutamate => ornithine (M00028)
  Citrate cycle, first carbon oxidation, oxaloacetate => 2-oxoglutarate (M00010)
  Citrate cycle, second carbon oxidation, 2-oxoglutarate => oxaloacetate (M00011)
  Leucine biosynthesis, 2-oxoisovalerate => 2-oxoisocaproate (M00432)
  Pyruvate oxidation, pyruvate => acetyl-CoA (M00307)
